One subsystem of Gut microbiome atlas model msp_0499, a genome-scale metabolic model of [Clostridium] sp. CAG:590 (metagenomic species pangenome msp_0499): 18 reactions.
The model file names no subsystems; reactions are grouped by the subsystem or pathway that their identifiers have in BiGG, VMH, KEGG or MetaCyc, so a group may be only a fragment of its pathway.

- L-Serine + indol → H2O + L-Tryptophan in the cytosol. L-Serine hydro-lyase (adding indoleglycerol-phosphate) (EC 4.2.1.20), no gene assigned.
- H+ + Pretyrosine → H2O + CO2 + L-Phenylalanine in the cytosol. L-Arogenate hydro-lyase (decarboxylating) (EC 4.2.1.51, 4.2.1.91), no gene assigned.
- H2O + Phosphoenolpyruvate + D-Erythrose4-phosphate → Phosphate + H+ + DAHP in the cytosol. Phosphoenolpyruvate:D-erythrose-4-phosphate (EC 2.5.1.54, 4.1.2.15), no gene assigned.
- DAHP → Phosphate + H+ + 5-Dehydroquinate in the cytosol. 2-Dehydro-3-deoxy-D-arabino-heptonate 7-phosphate phosphate-lyase (EC 4.2.3.4, 4.6.1.3), no gene assigned.
- 5-Dehydroquinate → H2O + 3-Dehydroshikimate in the cytosol. 3-Dehydroquinate hydro-lyase (EC 4.2.1.10), no gene assigned.
- NADP + Shikimate ⇌ NADPH + H+ + 3-Dehydroshikimate in the cytosol. Shikimate:NADP+ 5-oxidoreductase (EC 1.1.1.25, 1.1.1.282), no gene assigned.
- Glyceraldehyde3-phosphate + indol → Indoleglycerol phosphate in the cytosol. (1S,2R)-1-C-(indol-3-yl)glycerol 3-phosphate (EC 4.1.2.8, 4.2.1.20), no gene assigned.
- ATP + Shikimate → ADP + 3-phosphoshikimate in the cytosol. ATP:shikimate 3-phosphotransferase (EC 2.7.1.71), no gene assigned.
- Phosphoenolpyruvate + 3-phosphoshikimate ⇌ Phosphate + H+ + 5-O--1-Carboxyvinyl-3-phosphoshikimate in the cytosol. Phosphoenolpyruvate:3-phosphoshikimate (EC 2.5.1.19), no gene assigned.
- 5-O--1-Carboxyvinyl-3-phosphoshikimate → Phosphate + H+ + Chorismate in the cytosol. 5-O-(1-Carboxyvinyl)-3-phosphoshikimate phosphate-lyase (EC 4.2.3.5), no gene assigned.
- NH3 + Chorismate → H2O + Pyruvate + H+ + Anthranilate in the cytosol. Chorismate pyruvate-lyase (amino-accepting) (EC 4.1.3.27), no gene assigned.
- Anthranilate + PRPP → PPi + N-5-phosphoribosyl-anthranilate in the cytosol. N-(5-Phospho-D-ribosyl)anthranilate:pyrophosphate (EC 2.4.2.18), no gene assigned.
- N-5-phosphoribosyl-anthranilate ⇌ 1-(2-carboxyphenylamino)-1-deoxyribulose 5-phosphate in the cytosol. N-(5-Phospho-beta-D-ribosyl)anthranilate ketol-isomerase (EC 5.3.1.24), no gene assigned.
- H+ + 1-(2-carboxyphenylamino)-1-deoxyribulose 5-phosphate → H2O + CO2 + Indoleglycerol phosphate in the cytosol. 1-(2-Carboxyphenylamino)-1-deoxy-D-ribulose-5-phosphate (EC 4.1.1.48), no gene assigned.
- L-Glutamine + Chorismate → Pyruvate + L-Glutamate + H+ + Anthranilate in the cytosol. Chorismate pyruvate-lyase (amino-accepting) (EC 4.1.3.27), no gene assigned.
- Chorismate → Prephenate in the cytosol. Chorismate pyruvatemutase (EC 5.4.99.5), no gene assigned.
- H+ + Prephenate → H2O + CO2 + Phenylpyruvate in the cytosol. Prephenate hydro-lyase (decarboxylating) (EC 4.2.1.51, 4.2.1.91), no gene assigned.
- NAD + Prephenate → NADH + CO2 + p-hydroxyphenylpyruvate in the cytosol. Prephenate:NAD+ oxidoreductase(decarboxylating) (EC 1.3.1.12, 1.3.1.43, 1.3.1.52), no gene assigned.

Subsystem: Phenylalanine, tyrosine and tryptophan biosynthesis